One subsystem of AGORA2 Escherichia coli KTE100, a genome-scale metabolic model of Escherichia coli KTE100, version 2.01: 17 reactions and 32 genes.

1. S Propane 1 2 diol dehydratase, EC 4.2.1.28
   (S)-propane-1,2-diol → H2O + Propanal  (cytosol)
   Genes: A1WK_RS00360

2. 2-Hydroxybutyrate:NAD+ Oxidoreductase, EC 1.1.1.27
   2-Hydroxybutyrate + NAD+ ⇌ 2-Oxobutanoate + H+ + NADH  (cytosol)
   Genes: A1WK_RS01680

3. 2-Oxobutanoate formate lyase, EC 2.3.1.54
   2-Oxobutanoate + CoA → Formate + Propanoyl-CoA  (cytosol)
   Genes: (A1WK_RS27260 or A1WK_RS23565 or A1WK_RS04260 or A1WK_RS16775) or A1WK_RS04260

4. 2-Methylcitrate Synthase, EC 2.3.3.5
   H2O + Oxaloacetate + Propanoyl-CoA → 2-methylcitrate(3-) + CoA + H+  (cytosol)
   Genes: (WP_001285909.1 or A1WK_RS19015) or A1WK_RS23260

5. 2-methylcitrate dehydratase, EC 4.2.1.79
   2-methylcitrate(3-) → (Z)-but-2-ene-1,2,3-tricarboxylate + H2O  (cytosol)
   Genes: WP_001275875.1 or A1WK_RS19010

6. 2-methylisocitrate dehydratase, EC 4.2.1.99
   (Z)-but-2-ene-1,2,3-tricarboxylate + H2O → (2S,3R)-3-hydroxybutane-1,2,3-tricarboxylate  (cytosol)

7. methylisocitrate lyase, EC 4.1.3.30
   (2S,3R)-3-hydroxybutane-1,2,3-tricarboxylate ⇌ Pyruvate + Succinate  (cytosol)
   Genes: A1WK_RS19020 or WP_000052205.1

8. Malonyl CoA pyruvate carboxytransferase
   Malonyl-CoA + Pyruvate ⇌ Acetyl-CoA + Oxaloacetate  (cytosol)
   Genes: A1WK_RS21615

9. S 2 Methyl 3 oxopropanoyl CoA pyruvate carboxyltransferase
   (S)-methylmalonyl-CoA(5-) + Pyruvate ⇌ Oxaloacetate + Propanoyl-CoA  (cytosol)
   Genes: A1WK_RS21615

10. Propanoyl-CoA:acetyl-CoA C-acyltransferase
   choloyl-CoA(4-) + Propanoyl-CoA ⇌ 3alpha,7alpha,12alpha-trihydroxy-24-oxo-5beta-cholestan-26-oyl-CoA(4-) + CoA  (cytosol)
   Genes: A1WK_RS18970 or WP_001335915.1

11. Phosphate acetyltransferase, EC 2.3.1.8
   phosphate + Propanoyl-CoA → CoA + Propanoyl phosphate  (cytosol)
   Genes: A1WK_RS08650 or WP_000086722.1 or WP_016240172.1

12. Propionate kinase, EC 2.7.2.1
   ADP + Propanoyl phosphate ⇌ ATP + Propionate  (cytosol)
   Genes: (A1WK_RS04255 or WP_000095707.1 or A1WK_RS08655) or A1WK_RS04255 or A1WK_RS04255

13. Acetate Coenzyme A Ligase (ADP-Forming), EC 6.2.1.13
   ATP + CoA + Propionate → ADP + phosphate + Propanoyl-CoA  (cytosol)
   Genes: (A1WK_RS22980 or WP_000078239.1) and (A1WK_RS19005 or WP_016243499.1)

14. Acetyl Coenzyme A Synthase (Propionate), EC 6.2.1.17
   ATP + CoA + Propionate → AMP + Propanoyl-CoA + Diphosphate  (cytosol)
   Genes: WP_016243499.1 or A1WK_RS19005

15. 3-Hydroxypropionate Dehydrogenase, EC 1.1.1.59
   3-hydroxypropionate + NAD+ ⇌ H+ + 3-oxopropanoate + NADH  (cytosol)
   Genes: A1WK_RS12895

16. 3-Oxopropanoate:NADP+ oxidoreductase (decarboxylating, CoA-acetylating)
   CoA + 3-oxopropanoate + NADP+ ⇌ H+ + Malonyl-CoA + NADPH  (cytosol)
   Genes: A1WK_RS02700 or WP_000799956.1

17. Acetoacetyl Coenzyme A:Acetate Coa-Transferase, EC 6.2.1.16
   Acetoacetate + ATP + CoA → Acetoacetyl-CoA + AMP + Diphosphate  (cytosol)
   Genes: (A1WK_RS11565 or WP_001295492.1 or A1WK_RS05065) and unknown gene

Genes: A1WK_RS00360, A1WK_RS01680, A1WK_RS12895, A1WK_RS11565, WP_001295492.1, A1WK_RS05065, A1WK_RS22980, WP_000078239.1, A1WK_RS19005, WP_016243499.1, A1WK_RS21615, WP_001275875.1, A1WK_RS19010, A1WK_RS19020, WP_000052205.1, WP_001285909.1, A1WK_RS19015, A1WK_RS23260, A1WK_RS02700, WP_000799956.1, A1WK_RS27260, A1WK_RS23565, A1WK_RS04260, A1WK_RS16775, A1WK_RS04255, WP_000095707.1, A1WK_RS08655, A1WK_RS18970, WP_001335915.1, A1WK_RS08650, WP_000086722.1, WP_016240172.1

Subsystem: Propanoate metabolism